1547597.7 (emmamglass/ProbioticsAndWomensHealth): Purine metabolism
Organism: Sanguibacteroides justesenii
65 reactions and 64 genes.
The model file names no subsystems; reactions are grouped by the subsystem or pathway that their identifiers have in BiGG, VMH, KEGG or MetaCyc, so a group may be only a fragment of its pathway.
Identifiers like bot:CIT37_06100 are KEGG genes, often of other species, which seem to stand in for this genome's matching genes.

1. Sulfate Adenylyltransferase (rxn33490_c), EC 2.7.7.4
   APS + PPi => Sulfate + ATP  (cytosol)
   Genes: bot:CIT37_06100 or rpd:RPD_1153 or alus:STSP2_00020 or gak:X907_0578 or nio:NITINOP_1277 or svo:SVI_1500

2. Adenylylsulfate Kinase (rxn27688_c), EC 2.7.1.25
   ATP + APS <=> 3-phosphoadenylylsulfate + ADP + H+  (cytosol)
   Genes: bot:CIT37_06100 or rpd:RPD_1153 or alus:STSP2_00020 or gak:X907_0578 or nio:NITINOP_1277

3. GTP:pyruvate 2-O-phosphotransferase (rxn35442_c), EC 2.7.1.40
   GDP + Phosphoenolpyruvate + H+ <=> Pyruvate + GTP  (cytosol)
   Genes: buy:D8S85_07355

4. dATP:pyruvate O2-phosphotransferase (rxn35430_c), EC 2.7.1.40
   dGDP + Phosphoenolpyruvate + H+ <=> dGTP + Pyruvate  (cytosol)
   Genes: buy:D8S85_07355

5. dATP:pyruvate 2-O-phosphotransferase (rxn35439_c), EC 2.7.1.40
   dADP + Phosphoenolpyruvate + H+ <=> dATP + Pyruvate  (cytosol)
   Genes: buy:D8S85_07355

6. dGTP triphosphohydrolase (rxn01352_c), EC 3.1.5.1
   H2O + dGTP <=> Deoxyguanosine + H+ + Triphosphate  (cytosol)
   Genes: buy:D8S85_08330

7. 2'-Deoxyguanosine 5'-triphosphate diphosphohydrolase (rxn32974_c), EC 3.6.1.-, 3.6.1.19
   H2O + dGTP => PPi + 2 H+ + dGMP  (cytosol)
   Genes: fat:DVK85_12320 or buy:D8S85_14285

8. 2'-Deoxyguanosine 5'-monophosphate phosphohydrolase (rxn32378_c), EC 3.1.3.5
   dGMP + H2O => Phosphate + Deoxyguanosine  (cytosol)
   Genes: osp:Odosp_3380 or ibu:IB211_02952c

9. Adenylate Cyclase, Nucleus (rxn35429_c), EC 4.6.1.1
   ATP => cAMP + PPi + H+  (cytosol)
   Genes: rbm:TEF_07415 or rhl:LPU83_pLPU83d0820 or lfs:HFV01_24045 or rga:RGR602_CH00817 or oni:Osc7112_4433 or dti:Desti_4098 or pser:ABRG53_0221 or buy:D8S85_01920 or sulr:B649_05835 or ter:Tery_3412 or aba:Acid345_2395 or arp:NIES39_E02730 or bof:FQV39_14950

10. Adenosine 3',5'-Phosphate 5'-Nucleotidohydrolase, Nucleus (rxn35432_c), EC 3.1.4.17, 3.1.4.53
   H2O + cAMP => AMP + H+  (cytosol)
   Genes: dfe:Dfer_0992 or ccoh:SAMEA4530647_0482 or mcun:NCTC10297_00058

11. Guanylate Cyclase, Nucleus (rxn35443_c), EC 4.6.1.1, 4.6.1.2
   GTP => cGMP + PPi + H+  (cytosol)
   Genes: rbm:TEF_07415 or rhl:LPU83_pLPU83d0820 or lfs:HFV01_24045 or rga:RGR602_CH00817 or oni:Osc7112_4433 or dti:Desti_4098 or pser:ABRG53_0221 or buy:D8S85_01920 or sulr:B649_05835 or ter:Tery_3412 or aba:Acid345_2395 or arp:NIES39_E02730 or bof:FQV39_14950

12. Glutamine Ribosylpyrophosphate 5-Phosphate Amidotransferase (rxn28100_c), EC 2.4.2.14
   H2O + L-Glutamine + PRPP => 5-Phosphoribosylamine + PPi + L-Glutamate + H+  (cytosol)
   Genes: buy:D8S85_17805 or buy:D8S85_07145

13. Phosphoribosylglycinamide Synthetase (rxn27916_c), EC 6.3.4.13
   ATP + Glycine + 5-Phosphoribosylamine => GAR + ADP + Phosphate + H+  (cytosol)
   Genes: buy:D8S85_09345

14. Phosphoribosylglycinamide Formyltransferase (rxn32750_c), EC 2.1.2.2
   10-Formyltetrahydrofolate + GAR <=> H+ + Tetrahydrofolate + N-Formyl-GAR  (cytosol)
   Genes: buy:D8S85_12645

15. 10-Formyltetrahydrofolate:5'-phosphoribosyl-5-amino-4- (rxn27692_c), EC 2.1.2.3
   10-Formyltetrahydrofolate + AICAR <=> FAICAR + Tetrahydrofolate  (cytosol)
   Genes: buy:D8S85_02335

16. IMP 1,2-hydrolase (decyclizing) (rxn30710_c), EC 2.1.2.3, 3.5.4.10
   FAICAR => H2O + IMP  (cytosol)
   Genes: buy:D8S85_02335

17. 5'-AMP nucleotidase (rxn30907_c), EC 3.1.3.5, 3.1.3.99
   IMP + H2O <=> Inosine + Phosphate  (cytosol)
   Genes: osp:Odosp_3380 or ibu:IB211_02952c

18. ADENYLOSUCCINATE-SYNTHASE-RXN (rxn27686_c), EC 6.3.4.4
   GTP + L-Aspartate + IMP => Adenylosuccinate + Phosphate + GDP + 2 H+  (cytosol)
   Genes: buy:D8S85_08100

19. 6-N-(1,2-dicarboxyethyl)AMP AMP-lyase (rxn27708_c), EC 4.3.2.2
   Adenylosuccinate <=> AMP + Fumarate  (cytosol)
   Genes: buy:D8S85_04740

20. 6-N-(1,2-Dicarboxyethyl)Amp Amp-Lyase (rxn35698_c), EC 4.3.2.2
   SAICAR <=> Fumarate + AICAR  (cytosol)
   Genes: buy:D8S85_04740

21. IMP dehydrogenase (rxn27944_c), EC 1.1.1.205
   H2O + NAD + IMP <=> NADH + H+ + XMP  (cytosol)
   Genes: buy:D8S85_05070

22. Xanthosine 5'-Phosphate Phosphohydrolase (rxn33762_c), EC 3.1.3.5
   XMP + H2O => Xanthosine + Phosphate  (cytosol)
   Genes: osp:Odosp_3380 or ibu:IB211_02952c

23. Gmp Synthetase (rxn27919_c), EC 6.3.4.1, 6.3.5.2
   ATP + NH3 + XMP => PPi + AMP + 3 H+ + GMP  (cytosol)
   Genes: buy:D8S85_02520 or chv:CHELV3228_0390

24. 5'-AMP nucleotidase (rxn30908_c), EC 3.1.3.5
   GMP + H2O <=> Guanosine + Phosphate  (cytosol)
   Genes: osp:Odosp_3380 or ibu:IB211_02952c

25. GMP synthase (rxn38134_c), EC 6.3.5.2
   H2O + ATP + L-Glutamine + XMP => PPi + AMP + L-Glutamate + 3 H+ + GMP  (cytosol)
   Genes: buy:D8S85_02520 or chv:CHELV3228_0390

26. Phosphoribosylformylglycinamidine Synthase (rxn32174_c), EC 6.3.5.3
   N-Formyl-GAR + H2O + ATP + L-Glutamine => 5'-Phosphoribosylformylglycinamidine + ADP + Phosphate + L-Glutamate + H+  (cytosol)
   Genes: buy:D8S85_02115

27. Phosphoribosylformylglycinamidine Cyclo-Ligase (rxn32851_c), EC 6.3.3.1
   ATP + 5'-Phosphoribosylformylglycinamidine <=> AIR + ADP + Phosphate + H+  (cytosol)
   Genes: buy:D8S85_09100

28. Amp Phosphoribohydrolase (rxn15018_c), EC 3.2.2.4
   H2O + AMP <=> alpha-D-Ribose 5-phosphate + Adenine  (cytosol)
   Genes: buy:D8S85_08615 or mht:D648_6970

29. Purine Nucleoside Phosphorylase (rxn30188_c), EC 2.4.2.1
   Phosphate + Adenosine <=> Adenine + Ribose 1-phosphate  (cytosol)
   Genes: buy:D8S85_17890

30. Deoxyadenosine:orthophosphate ribosyltransferase (rxn01859_c), EC 2.4.2.1
   Adenine + deoxyribose-1-phosphate => Phosphate + Deoxyadenosine  (cytosol)
   Genes: buy:D8S85_17890

31. Adenine aminohydrolase (rxn00926_c), EC 3.5.4.2
   H2O + H+ + Adenine <=> NH3 + HYXN  (cytosol)
   Genes: buy:D8S85_13125

32. Inosine:Phosphate Alpha-D-Ribosyltransferase (rxn01358_c), EC 2.4.2.1, 2.4.2.15
   HYXN + Ribose 1-phosphate => Phosphate + Inosine  (cytosol)
   Genes: buy:D8S85_17890

33. Deoxyinosine:orthophosphate ribosyltransferase (rxn01985_c), EC 2.4.2.1, 2.4.2.4
   HYXN + deoxyribose-1-phosphate => Deoxyinosine + Phosphate  (cytosol)
   Genes: buy:D8S85_17890

34. Hypoxanthine Phosphoribosyltransferase (rxn32969_c), EC 2.4.2.8
   PRPP + HYXN => PPi + H+ + IMP  (cytosol)
   Genes: buy:D8S85_20415 or paeu:BN889_05176

35. ADENPRIBOSYLTRAN-RXN (rxn38024_c), EC 2.4.2.7, 2.4.2.8
   PRPP + Adenine => PPi + AMP + H+  (cytosol)
   Genes: buy:D8S85_20415 or paeu:BN889_05176

36. Xanthosine:Orthophosphate Ribosyltransferase (rxn33382_c), EC 2.4.2.-, 2.4.2.1
   XAN + Ribose 1-phosphate => Phosphate + Xanthosine  (cytosol)
   Genes: buy:D8S85_17890

37. Purine Nucleoside Phosphorylase (rxn30189_c), EC 2.4.2.1, 2.4.2.15
   Guanine + Ribose 1-phosphate => Phosphate + Guanosine  (cytosol)
   Genes: buy:D8S85_17890

38. 5'-Nucleotidase (rxn31973_c), EC 3.1.3.5
   H2O + AMP => Adenosine + Phosphate  (cytosol)
   Genes: osp:Odosp_3380 or ibu:IB211_02952c

39. 2'-Deoxyadenosine 5'-monophosphate phosphohydrolase (rxn33474_c), EC 3.1.3.5
   dAMP + H2O => Deoxyadenosine + Phosphate  (cytosol)
   Genes: osp:Odosp_3380 or ibu:IB211_02952c

40. 2'-Deoxyguanosine 5'-diphosphate:oxidized-thioredoxin (rxn30429_c), EC 1.17.4.1
   GDP + trdrd <=> H2O + dGDP + trdox  (cytosol)
   Genes: buy:D8S85_14625

41. 2'-Deoxyadenosine 5'-diphosphate:oxidized-thioredoxin (rxn30428_c), EC 1.17.4.1
   ADP + trdrd <=> H2O + dADP + trdox  (cytosol)
   Genes: buy:D8S85_14625

42. Atp:Damp Phosphotransferase (rxn32473_c), EC 2.7.4.11, 2.7.4.3
   ATP + H+ + dAMP <=> ADP + dADP  (cytosol)
   Genes: buy:D8S85_02700

43. 3.6.4.9-RXN (rxn38233_c), EC 3.6.1.15, 3.6.1.3, 3.6.1.5
   H2O + ATP => ADP + Phosphate + H+  (cytosol)
   Genes: buy:D8S85_03735 or cil:EG358_12285 or gst:HW35_00580 or cbae:COR50_00485 or cia:BEN51_12455

44. Adenylokinase (rxn27685_c), EC 2.7.4.3
   ATP + AMP + H+ <=> 2 ADP  (cytosol)
   Genes: buy:D8S85_02700

45. Deoxyguanosine:orthophosphate ribosyltransferase (rxn01446_c), EC 2.4.2.1, 2.4.2.4
   Guanine + deoxyribose-1-phosphate => Phosphate + Deoxyguanosine  (cytosol)
   Genes: buy:D8S85_17890

46. Diphosphate 5-Phospho-Alpha-D-Ribosyltransferase (rxn32386_c), EC 2.4.2.22, 2.4.2.7, 2.4.2.8
   PRPP + Guanine => PPi + H+ + GMP  (cytosol)
   Genes: buy:D8S85_02120 or buy:D8S85_20415 or paeu:BN889_05176

47. ATP:carbamate phosphotransferase (rxn37674_c), EC 2.7.2.2
   ADP + 2 H+ + Carbamoylphosphate => ATP + CO2 + NH3  (cytosol)
   Genes: buy:D8S85_18560

48. Guanine Deaminase (rxn33256_c), EC 3.5.4.3
   H2O + H+ + Guanine => NH3 + XAN  (cytosol)
   Genes: buy:D8S85_01015

49. Xmp:Pyrophosphate Phosphoribosyltransferase (rxn33365_c), EC 2.4.2.22, 2.4.2.8
   PRPP + XAN => PPi + H+ + XMP  (cytosol)
   Genes: buy:D8S85_02120 or buy:D8S85_20415 or paeu:BN889_05176

50. 2'-Deoxyinosine-5'-triphosphate pyrophosphohydrolase (rxn02518_c), EC 3.6.1.-, 3.6.1.19
   dITP + H2O => dIMP + PPi + 2 H+  (cytosol)
   Genes: fat:DVK85_12320 or buy:D8S85_14285

51. XTP pyrophosphohydrolase (rxn01962_c), EC 3.6.1.-, 3.6.1.19, 3.6.1.66
   XTP + H2O => PPi + 2 H+ + XMP  (cytosol)
   Genes: fat:DVK85_12320 or buy:D8S85_14285

52. GTP diphosphohydrolase (diphosphate-forming) (rxn33568_c), EC 3.6.1.19, 3.6.1.8
   H2O + GTP => PPi + 2 H+ + GMP  (cytosol)
   Genes: fat:DVK85_12320 or buy:D8S85_14285

53. Inosine 5'-triphosphate pyrophosphohydrolase (rxn32148_c), EC 3.6.1.-, 3.6.1.19, 3.6.1.8
   H2O + ITP => PPi + 2 H+ + IMP  (cytosol)
   Genes: fat:DVK85_12320 or buy:D8S85_14285

54. Gtp Diphosphokinase (rxn33193_c), EC 2.7.6.5
   ATP + GTP <=> Guanosine 5'-triphosphate,3'-diphosphate + AMP + 2 H+  (cytosol)
   Genes: buy:D8S85_07310 or buy:D8S85_08110

55. Guanosine-5'-Triphosphate,3'-Diphosphate Pyrophosphatase (rxn33412_c), EC 3.6.1.11, 3.6.1.40
   H2O + Guanosine 5'-triphosphate,3'-diphosphate => Phosphate + H+ + Guanosine 3',5'-bis(diphosphate)  (cytosol)
   Genes: tid:Thein_0147

56. Guanosine-3',5'-bis(diphosphate) 3'-pyrophosphohydrolase (rxn33062_c), EC 3.1.7.2
   Guanosine 3',5'-bis(diphosphate) + H2O => PPi + GDP  (cytosol)
   Genes: buy:D8S85_07310 or buy:D8S85_08110

57. Phosphoribosylaminoimidazole-Succinocarboxamide Synthetase (rxn37546_c), EC 6.3.2.6
   5'-Phosphoribosyl-4-carboxy-5-aminoimidazole + ATP + L-Aspartate => SAICAR + ADP + Phosphate + 2 H+  (cytosol)
   Genes: buy:D8S85_05195

58. 5-carboxyamino-1-(5-phospho-D-ribosyl)imidazole carboxymutase (rxn05115_c), EC 5.4.99.18
   5'-Phosphoribosyl-4-carboxy-5-aminoimidazole => 5-phosphoribosyl-5-carboxyaminoimidazole + H+  (cytosol)
   Genes: buy:D8S85_20410

59. 2',3'-Cyclic GMP 3'-nucleotidohydrolase (rxn19339_c), EC 3.1.4.16
   2',3'-Cyclic GMP + H2O <=> Gp + H+  (cytosol)
   Genes: ibu:IB211_02952c or osp:Odosp_3296

60. 3'-nucleotidase (GMP) (rxn17765_c), EC 3.1.3.6
   H2O + Gp => Phosphate + Guanosine  (cytosol)
   Genes: ibu:IB211_02952c or osp:Odosp_3296

61. 2',3'-Cyclic AMP 3'-nucleotidohydrolase (rxn19338_c), EC 3.1.4.16
   2',3'-Cyclic AMP + H2O <=> 3'-AMP + H+  (cytosol)
   Genes: ibu:IB211_02952c or osp:Odosp_3296

62. 3'-Adenosine monophosphate phosphohydrolase (rxn17763_c), EC 3.1.3.6
   H2O + 3'-AMP => Phosphate + Adenosine  (cytosol)
   Genes: ibu:IB211_02952c or osp:Odosp_3296

63. Allantoinase (rxn19141_c), EC 3.5.2.5
   (S)-(+)-allantoin + H2O => Allantoate + H+  (cytosol)
   Genes: pur:AOC03_09435

64. APS:ATP adenylyltransferase (rxn35431_c), EC 2.7.7.53
   ATP + APS => AppppA + Sulfate + H+  (cytosol)
   Genes: ccg:CCASEI_06715

65. ADP:ATP adenylyltransferase (rxn35428_c), EC 2.7.7.53
   ATP + ADP => Phosphate + H+ + AppppA  (cytosol)
   Genes: ccg:CCASEI_06715